1234_or_mb1_mdr_rdr_dp_mb2_lib_bz_fix (JorgeAEP/JorgeEspejel_MasterThesis): Reactions with no subsystem
Organism: an organism or community that the file does not name
28 reactions and 26 genes.

1. Aryl alcohol dehydrogenase
   H+ + NADH + Phenylacetaldehyde ⇌ NAD+ + Phenylethyl alcohol  (cytosol)
   Genes: ECPGAH_00973

2. Phosphoadenylyl selenate reductase  thioredoxin
   3'-Phosphoadenylylselenate + Reduced thioredoxin → 2 H+ + Adenosine 3',5'-bisphosphate + Selenite + Oxidized thioredoxin  (cytosol)
   Genes: ECPGAH_01749 or ECPGAH_02036

3. L-alanine dehydrogenase
   2 H+ + NADH + Ammonia + Pyruvate → L-Alanine + H2O + NAD+  (cytosol)
   Genes: ECPGAH_04374

4. Biomass reaction
   0.000223 10-Formyltetrahydrofolate [cytosol] + 0.513689 L-Alanine [cytosol] + 0.000223 S-Adenosyl-L-methionine [cytosol] + 0.295792 L-Arginine [cytosol] + 0.241055 L-Asparagine [cytosol] + 0.241055 L-Aspartate [cytosol] + 54.1248 ATP [cytosol] + 0.005205 Calcium [cytosol] + 0.005205 Chloride [cytosol] + 0.000576 CoA [cytosol] + 0.0001 Co2+ [cytosol] + 0.133508 CTP [cytosol] + 0.000709 Copper [cytosol] + 0.09158 L-Cysteine [cytosol] + 0.026166 DATP [cytosol] + 0.027017 DCTP [cytosol] + 0.027017 DGTP [cytosol] + 0.026166 DTTP [cytosol] + 0.000223 FAD [cytosol] + 0.006715 Fe2+ [cytosol] + 0.007808 Iron (Fe3+) [cytosol] + 0.26316 L-Glutamine [cytosol] + 0.26316 L-Glutamate [cytosol] + 0.612638 Glycine [cytosol] + 0.215096 GTP [cytosol] + 48.6015 H2O [cytosol] + 0.094738 L-Histidine [cytosol] + 0.290529 L-Isoleucine [cytosol] + 0.195193 Potassium [cytosol] + 0.019456 KDO(2)-lipid IV(A) [periplasm] + 0.450531 L-Leucine [cytosol] + 0.343161 L-Lysine [cytosol] + 0.153686 L-Methionine [cytosol] + 0.008675 Magnesium [cytosol] + 0.000223 5,10-Methylenetetrahydrofolate [cytosol] + 0.000691 Manganese [cytosol] + 0.0001 Menaquinol 8 [cytosol] + 0.013894 Two disacharide linked murein units, pentapeptide crosslinked tetrapeptide (A2pm->D-ala) (middle of chain) [periplasm] + 0.001831 NAD+ [cytosol] + 0.000447 NADP+ [cytosol] + 0.017868 Phosphatidylethanolamine (dihexadecanoyl, n-C16:0) [cytosol] + 0.045946 Phosphatidylethanolamine (dihexadecanoyl, n-C16:0) [periplasm] + 0.054154 Phosphatidylethanolamine (dihexadec-9enoyl, n-C16:1) [cytosol] + 0.02106 Phosphatidylethanolamine (dihexadec-9enoyl, n-C16:1) [periplasm] + 0.185265 L-Phenylalanine [cytosol] + 0.000223 Protoheme [cytosol] + 0.221055 L-Proline [cytosol] + 0.000223 Pyridoxal 5'-phosphate [cytosol] + 0.000223 Riboflavin [cytosol] + 0.215792 L-Serine [cytosol] + 0.000223 Siroheme [cytosol] + 0.004338 Sulfate [cytosol] + 0.000223 5,6,7,8-Tetrahydrofolate [cytosol] + 0.000223 Thiamine diphosphate [cytosol] + 0.253687 L-Threonine [cytosol] + 0.056843 L-Tryptophan [cytosol] + 0.137896 L-Tyrosine [cytosol] + 0.144104 UTP [cytosol] + 0.423162 L-Valine [cytosol] + 0.000341 Zinc [cytosol] → 53.95 ADP [cytosol] + 53.95 H+ [cytosol] + 53.9457 Phosphate [cytosol] + 0.773903 Diphosphate [cytosol]

5. Alcohol dehydrogenase  forward rxn  ethanol   acetaldehyde
   Ethanol + Pyrroloquinoline-quinone → Acetaldehyde + Reduced pyrroloquinoline-quinone  (periplasm)

6. AMP deaminase
   AMP + H2O → IMP + Ammonia  (cytosol)
   Genes: ECPGAH_00261

7. L-asparaginase
   L-Asparagine + H2O → L-Aspartate + H+ + Ammonia  (cytosol)
   Genes: ECPGAH_00640

8. Creatinine amidohydrolase, EC 3.5.2.10
   Creatinine + H2O → Creatine cytosol  (cytosol)
   Genes: ECPGAH_05031

9. Cytosine deaminase
   Cytosine + H2O → Ammonia + Uracil  (cytosol)
   Genes: ECPGAH_02985

10. CTP synthase (NH3)
   ATP + Ammonia + UTP → ADP + CTP + H+ + Phosphate  (cytosol)
   Genes: ECPGAH_03942

11. 1 4 dihydroxy 2 naphthoate octaprenyltransferase
   1,4-Dihydroxy-2-naphthoate + NAD+ + All-trans-Octaprenyl diphosphate → 2-Demethylmenaquinone 8 + CO2 + NADH + Diphosphate  (cytosol)

12. Fumarate reductase NADH
   Fumarate + H+ + NADH → NAD+ + Succinate  (cytosol)
   Genes: ECPGAH_03669

13. Carboxylic acid dissociation
   H+ + Bicarbonate ⇌ Carbonic acid  (cytosol)
   Genes: none (spontaneous)

14. Hydroxymethylbilane synthase
   H2O + 4 Porphobilinogen → 4 H+ + Hydroxymethylbilane + 4 Ammonia  (cytosol)

15. 2--hydroxyphenylacetate hydroxylase
   2-Hydroxyphenylacetate + H+ + NADH + O2 → H2O + Homogentisate + NAD+  (cytosol)

16. 2C-methyl-D-erythritol 2,4 cyclodiphosphate dehydratase (FRDX)
   2-C-methyl-D-erythritol 2,4-cyclodiphosphate + Reduced ferredoxin + H+ → Oxidized ferredoxin + 1-hydroxy-2-methyl-2-(E)-butenyl 4-diphosphate + H2O  (cytosol)
   Genes: ECPGAH_01997

17. NADH oxidase, EC 1.6.3.1, 1.6.3.3
   H+ + NADH + O2 → Hydrogen peroxide + NAD+  (cytosol)
   Genes: ECPGAH_01163 and ECPGAH_05457

18. Ornithine cyclodeaminase
   Ornithine → H+ + Ammonia + L-Proline  (cytosol)
   Genes: ECPGAH_01714 or ECPGAH_05488 or ECPGAH_05795

19. PDC
   2-(alpha-Hydroxyethyl)thiamine diphosphate ⇌ Acetaldehyde + Thiamine diphosphate  (cytosol)

20. Pyruvate acetaldehydetransferase (decarboxylating)
   2 H+ + Pyruvate + Thiamine diphosphate → 2-(alpha-Hydroxyethyl)thiamine diphosphate + CO2  (cytosol)
   Genes: ECPGAH_03724

21. 2-aceto-2-hydroxybutanoate synthase
   2-(alpha-Hydroxyethyl)thiamine diphosphate + 2-Oxobutanoate → (S)-2-Aceto-2-hydroxybutanoate + H+ + Thiamine diphosphate  (cytosol)
   Genes: ECPGAH_03724

22. Acetolactate synthase
   2-(alpha-Hydroxyethyl)thiamine diphosphate + Pyruvate → (S)-2-Acetolactate + H+ + Thiamine diphosphate  (cytosol)
   Genes: ECPGAH_03724

23. L-phenylalanine oxidoreductase (decarboxylating)
   O2 + L-Phenylalanine → CO2 + H2O + 2 Phenylacetamide  (cytosol)

24. Urease
   H2O + Urea → CO2 + 2 Ammonia  (cytosol)
   Genes: ECPGAH_03044 and ECPGAH_03045 and ECPGAH_03047 and ECPGAH_03051 and ECPGAH_03054 and ECPGAH_03056

25. Phosphoadenylyl selenate reductase  glutaredoxin
   3'-Phosphoadenylylselenate + Glutaredoxin (reduced) → Glutaredoxin (oxidized) + 2 H+ + Adenosine 3',5'-bisphosphate + Selenite  (cytosol)
   Genes: ECPGAH_00894

26. Glutaredoxin reductase, EC 1.8.4.2
   Glutaredoxin (oxidized) + 2 Reduced glutathione → Glutaredoxin (reduced) + Oxidized glutathione  (cytosol)
   Genes: ECPGAH_00894 or ECPGAH_04066

27. Glycine oxidoreductase (NADH)
   Glyoxylate + 2 H+ + NADH + Ammonia → Glycine + H2O + NAD+  (cytosol)
   Genes: ECPGAH_04374

28. Glycine oxidase
   Glycine + H2O + O2 → Glyoxylate + Hydrogen peroxide + H+ + Ammonia  (cytosol)
   Genes: ECPGAH_03107

Genes: ECPGAH_00973, ECPGAH_03724, ECPGAH_01749, ECPGAH_02036, ECPGAH_00894, ECPGAH_04374, ECPGAH_00261, ECPGAH_00640, ECPGAH_05031, ECPGAH_02985, ECPGAH_03942, ECPGAH_03669, ECPGAH_03107, ECPGAH_04066, ECPGAH_01997, ECPGAH_01163, ECPGAH_05457, ECPGAH_01714, ECPGAH_05488, ECPGAH_05795, ECPGAH_03044, ECPGAH_03045, ECPGAH_03047, ECPGAH_03051, ECPGAH_03054, ECPGAH_03056